KBase model GCF_000144675.1: Starch and sucrose metabolism
Organism: Corynebacterium pseudotuberculosis C231
6 reactions and 4 genes.
The model file names no subsystems; reactions are grouped by the subsystem or pathway that their identifiers have in BiGG, VMH, KEGG or MetaCyc, so a group may be only a fragment of its pathway.

1. Maltose alpha-D-glucosylmutase, EC 5.4.99.16
   Maltose <-> TRHL  (cytosol)
   Genes: CPC231_RS10665

2. ATP:alpha-D-glucose-1-phosphate adenylyltransferase, EC 2.7.7.27
   ATP + Glucose-1-phosphate <-> PPi + ADPglucose  (cytosol)
   Genes: CPC231_RS14340

3. Trehalose-6-phosphate phosphohydrolase, EC 3.1.3.12
   H2O + Trehalose 6-phosphate -> Phosphate + TRHL  (cytosol)
   Genes: CPC231_RS19125

4. Amylomaltase (maltotriose), EC 2.4.1.25, 2.4.1.8, 3.2.1.20
   Maltose + Amylotriose <-> D-Glucose + Maltotetraose  (cytosol)
   Genes: CPC231_RS18040

5. Amylomaltase (maltotetraose), EC 2.4.1.25, 2.4.1.8, 3.2.1.20
   Maltose + Maltotetraose <-> D-Glucose + Maltopentaose  (cytosol)
   Genes: CPC231_RS18040

6. Amylomaltase (maltopentaose), EC 2.4.1.25, 2.4.1.8, 3.2.1.20
   Maltose + Maltopentaose <-> D-Glucose + Maltohexaose  (cytosol)
   Genes: CPC231_RS18040

Genes: CPC231_RS18040, CPC231_RS10665, CPC231_RS14340, CPC231_RS19125